Clostridium difficile R20291 (klfurtado/2024_Cdiff_Mucus_Paper): Alanine, aspartate and glutamate metabolism
Organism: Clostridioides difficile R20291
6 reactions and 13 genes.
The model file names no subsystems; reactions are grouped by the subsystem or pathway that their identifiers have in BiGG, VMH, KEGG or MetaCyc, so a group may be only a fragment of its pathway.

- CO2 + NH3 + L-Aspartate → H2O + 2 H+ + N-Carbamoyl-L-aspartate in the cytosol. N-Carbamoyl-L-aspartate amidohydrolase (EC 3.5.1.7), no gene assigned.
- L-Alanine + H2O → Pyruvate + NH3 + 2 H+ in the cytosol. Alanine transaminase, encoded by 645463.3.peg.2419.
- L-Glutamine + D-fructose-6-phosphate ⇌ L-Glutamate + D-Glucosamine phosphate in the cytosol. L-glutamine:D-fructose-6-phosphate isomerase (deaminating) (EC 2.6.1.16), encoded by 645463.3.peg.1257.
- H2O + NAD + L-Glutamate ⇌ NADH + NH3 + 2-Oxoglutarate + H+ in the cytosol. L-Glutamate:NAD+ oxidoreductase (deaminating) (EC 1.4.1.2, 1.4.1.3, 1.4.1.4), encoded by 645463.3.peg.194.
- 2-Oxoglutarate + L-Aspartate → L-Glutamate + Oxaloacetate in the cytosol. L-Aspartate:2-oxoglutarate aminotransferase (EC 2.6.1.1), encoded by 645463.3.peg.994 or 645463.3.peg.119 or 645463.3.peg.1330 or 645463.3.peg.2302 or 645463.3.peg.2334 or 645463.3.peg.2419 or 645463.3.peg.2535 or 645463.3.peg.2880 or 645463.3.peg.3392 or 645463.3.peg.3462.
- NADP + 2 L-Glutamate ⇌ NADPH + 2-Oxoglutarate + L-Glutamine + H+ in the cytosol. L-Glutamate:NADP+ oxidoreductase (transaminating) (EC 1.4.1.13), encoded by 645463.3.peg.817.